Geraniol degradation in Bacillus thuringiensis MC28
Subsystem of Path2Models BMID000000142330, a genome-scale metabolic model of Bacillus thuringiensis MC28. It holds 1 reaction and 1 gene.
The model assigns no subsystems; reactions are grouped by the KEGG pathway of their KEGG reaction, so a group may be only a fragment of its pathway. Arrows are two-way because the pipeline did not curate directions.

- 4 H(+) + acetate + 7-methyl-3-oxooct-6-enoyl-CoA OK <=> 4 H(+) + 3-hydroxy-3-(4-methylpent-3-en-1-yl)glutaryl-CoA(5-) in the intracellular. 3-hydroxy-3-(4-methylpent-3-en-1-yl)glutaryl-CoA acetate-lyase (7-methyl-3-oxooct-6-enoyl-CoA-forming) (EC 4.1.3.26, 4.1.3.4), encoded by MC28_1732. KEGG R08090.